# Integrated stress response (ISR) signaling pathway - Bradyrhizobium genosp. A
KEGG pathway bgea04156
Organism: Bradyrhizobium genosp. A (Prokaryotes > Bacteria > Alphaproteobacteria > Bradyrhizobium)
The steps and any description are KEGG's general ones. This genome's genes are matched to them by orthology.
Only part of this genome's gene assignments is listed here.
Class: Cellular Processes > Cell growth and death

[Genes]
* dnaK (ACP2YP_01165): molecular chaperone DnaK [K04043]
* groL (ACP2YP_06175): chaperonin GroEL [K04077; EC 5.6.1.7]
* groL (ACP2YP_25845): chaperonin GroEL [K04077; EC 5.6.1.7]
* groL (ACP2YP_32850): chaperonin GroEL [K04077; EC 5.6.1.7]
* groEL (ACP2YP_35175): chaperonin GroEL [K04077; EC 5.6.1.7]
